Pathway: Nitrogen cycle - Pseudomonas berkeleyensis MSPm1
KEGG pathway pber01310
Organism: Pseudomonas berkeleyensis MSPm1
Projected from a reference pathway through KEGG orthologs, so not all of it need apply to this organism.
Only part of this genome's gene assignments is listed here.
Class: Pathway map

[Reactions]
- Nitrate => Nitrite. Nitrite + Acceptor + H2O <=> Nitrate + Reduced acceptor (R00798, EC 1.7.99.-). Catalysed by nitrate reductase (cytochrome): napA (HS968_16620).
- Nitrate => Nitrite. 2 Ferrocytochrome + Nitrate <=> 2 Ferricytochrome + Nitrite + H2O (R03071, EC 1.9.6.1). Catalysed by nitrate reductase (cytochrome): napA.
